One subsystem of Eramosum.tcds.top3.gramPosN.cim8.manual (NoraBeier/cAAMsGEMs_of_SIHUMIx), a genome-scale metabolic model of an organism or community that the file does not name: 64 reactions and 30 genes.
The model file names no subsystems; reactions are grouped by the subsystem or pathway that their identifiers have in BiGG, VMH, KEGG or MetaCyc, so a group may be only a fragment of its pathway.

reaction | equation | compartment | EC | gene rule | PMID
2-Acyl-sn-glycero-3-phosphoethanolamine (n-C12:0) transporter via facilitated diffusion (periplasm) | 2-Acyl-sn-glycero-3-phosphoethanolamine (n-C12:0) [periplasm] => 2-Acyl-sn-glycero-3-phosphoethanolamine (n-C12:0) [cytosol] | several | - | - | -
2-Acyl-sn-glycero-3-phosphoethanolamine (n-C14:1) transporter via facilitated diffusion (periplasm) | 2-Acyl-sn-glycero-3-phosphoethanolamine (n-C14:1) [periplasm] => 2-Acyl-sn-glycero-3-phosphoethanolamine (n-C14:1) [cytosol] | several | - | - | -
2-Acyl-sn-glycero-3-phosphoethanolamine (n-C16:0) transporter via facilitated diffusion (periplasm) | 2-Acyl-sn-glycero-3-phosphoethanolamine (n-C16:0) [periplasm] => 2-Acyl-sn-glycero-3-phosphoethanolamine (n-C16:0) [cytosol] | several | - | - | -
2-Acyl-sn-glycero-3-phosphoethanolamine (n-C18:0) transporter via facilitated diffusion (periplasm) | 2-Acyl-sn-glycero-3-phosphoethanolamine (n-C18:0) [periplasm] => 2-Acyl-sn-glycero-3-phosphoethanolamine (n-C18:0) [cytosol] | several | - | - | -
2-Acyl-sn-glycero-3-phosphoethanolamine (n-C18:1) transporter via facilitated diffusion (periplasm) | 2-Acyl-sn-glycero-3-phosphoethanolamine (n-C18:1) [periplasm] => 2-Acyl-sn-glycero-3-phosphoethanolamine (n-C18:1) [cytosol] | several | - | - | -
2-Acyl-sn-glycero-3-phosphoglycerol (n-C12:0) transporter via facilitated diffusion (periplasm) | 2-Acyl-sn-glycero-3-phosphoglycerol (n-C12:0) [periplasm] => 2-Acyl-sn-glycero-3-phosphoglycerol (n-C12:0) [cytosol] | several | - | - | -
2-Acyl-sn-glycero-3-phosphoglycerol (n-C14:0) transporter via facilitated diffusion (periplasm) | 2-Acyl-sn-glycero-3-phosphoglycerol (n-C14:0) [periplasm] => 2-Acyl-sn-glycero-3-phosphoglycerol (n-C14:0) [cytosol] | several | - | - | -
2-Acyl-sn-glycero-3-phosphoglycerol (n-C14:1) transporter via facilitated diffusion (periplasm) | 2-Acyl-sn-glycero-3-phosphoglycerol (n-C14:1) [periplasm] => 2-Acyl-sn-glycero-3-phosphoglycerol (n-C14:1) [cytosol] | several | - | - | -
2-Acyl-sn-glycero-3-phosphoglycerol (n-C16:1) transporter via facilitated diffusion (periplasm) | 2-Acyl-sn-glycero-3-phosphoglycerol (n-C16:1) [periplasm] => 2-Acyl-sn-glycero-3-phosphoglycerol (n-C16:1) [cytosol] | several | - | - | -
2-Acyl-sn-glycero-3-phosphoglycerol (n-C18:0) transporter via facilitated diffusion (periplasm) | 2-Acyl-sn-glycero-3-phosphoglycerol (n-C18:0) [periplasm] => 2-Acyl-sn-glycero-3-phosphoglycerol (n-C18:0) [cytosol] | several | - | - | -
2-Acyl-sn-glycero-3-phosphoglycerol (n-C18:1) transporter via facilitated diffusion (periplasm) | 2-Acyl-sn-glycero-3-phosphoglycerol (n-C18:1) [periplasm] => 2-Acyl-sn-glycero-3-phosphoglycerol (n-C18:1) [cytosol] | several | - | - | -
Acetaldehyde reversible transport (periplasm) | Acetaldehyde [periplasm] <=> Acetaldehyde [cytosol] | several | - | none (spontaneous) | -
N-Acetyl-D-glucosamine transport via PEP:Pyr PTS  (periplasm) | N-Acetyl-D-glucosamine [periplasm] + Phosphoenolpyruvate [cytosol] => N-Acetyl-D-glucosamine 6-phosphate [cytosol] + Pyruvate [cytosol] | several | - | lcl_CP036346_1_prot_QMW73894_1_783 or lcl_CP036346_1_prot_QMW75318_1_2267 | -
N-acetylmuramate transport via PEP:Pyr PTS (periplasm) | N-Acetylmuramate [periplasm] + Phosphoenolpyruvate [cytosol] => N-acetylmuramate 6-phosphate [cytosol] + Pyruvate [cytosol] | several | - | lcl_CP036346_1_prot_QMW75318_1_2267 | -
Adenine transport via proton symport (reversible) (periplasm) | Adenine [periplasm] + H+ [periplasm] => Adenine [cytosol] + H+ [cytosol] | several | - | lcl_CP036346_1_prot_QMW74319_1_1232 | -
L-aspartate transport via ABC system (periplasm) | L-Aspartate [periplasm] + ATP [cytosol] + H2O [cytosol] => ADP [cytosol] + L-Aspartate [cytosol] + H+ [cytosol] + Phosphate [cytosol] | several | 3.6.3.21 | lcl_CP036346_1_prot_QMW74473_1_1394 | -
L-aspartate transport in via proton symport (periplasm) | L-Aspartate [periplasm] + H+ [periplasm] => L-Aspartate [cytosol] + H+ [cytosol] | several | - | lcl_CP036346_1_prot_QMW75059_1_2002 | -
Lysine/Cadaverine antiporter (periplasm) | 1,5-Diaminopentane [cytosol] + H+ [periplasm] + L-Lysine [periplasm] => 1,5-Diaminopentane [periplasm] + H+ [cytosol] + L-Lysine [cytosol] | several | - | - | -
Cellobiose transport via PEPPyr PTS | Cellobiose [extracellular space] + Phosphoenolpyruvate [cytosol] => 6-Phospho-beta-D-glucosyl-(1,4)-D-glucose [cytosol] + Pyruvate [cytosol] | several | - | lcl_CP036346_1_prot_QMW74601_1_1525 or lcl_CP036346_1_prot_QMW75336_1_2285 or lcl_CP036346_1_prot_QMW75905_1_2868 or (lcl_CP036346_1_prot_QMW74160_1_1066 and lcl_CP036346_1_prot_QMW75374_1_2323) or (lcl_CP036346_1_prot_QMW73276_1_144 and lcl_CP036346_1_prot_QMW74160_1_1066 and lcl_CP036346_1_prot_QMW76031_1_3001) or (lcl_CP036346_1_prot_QMW73207_1_73 and lcl_CP036346_1_prot_QMW73380_1_251 and lcl_CP036346_1_prot_QMW74160_1_1066 and lcl_CP036346_1_prot_QMW75766_1_2724) | -
Chitobiose transport via PEP:Pyr PTS (periplasm) | N,N'-diacetylchitobiose [periplasm] + Phosphoenolpyruvate [cytosol] => Diacetylchitobiose-6-phosphate [cytosol] + Pyruvate [cytosol] | several | - | lcl_CP036346_1_prot_QMW75336_1_2285 | -
CO2 transporter via diffusion (periplasm) | CO2 [periplasm] <=> CO2 [cytosol] | several | - | none (spontaneous) | -
Chromate transport via ABC system (periplasm) | ATP [cytosol] + Chromate [periplasm] + H2O [cytosol] => ADP [cytosol] + Chromate [cytosol] + H+ [cytosol] + Phosphate [cytosol] | several | - | lcl_CP036346_1_prot_QMW74382_1_1299 | -
M-diaminopimelic acid ABC transport (periplasm) | Meso-2,6-Diaminoheptanedioate [periplasm] + ATP [cytosol] + H2O [cytosol] => Meso-2,6-Diaminoheptanedioate [cytosol] + ADP [cytosol] + H+ [cytosol] + Phosphate [cytosol] | several | - | - | -
Ethanol reversible transport via diffusion (periplasm) | Ethanol [periplasm] <=> Ethanol [cytosol] | several | - | none (spontaneous) | -
Sn-glycerol-3-phosphoglycerol transport via ABC system (periplasm) | ATP [cytosol] + Glycerophosphoglycerol [periplasm] + H2O [cytosol] => ADP [cytosol] + Glycerophosphoglycerol [cytosol] + H+ [cytosol] + Phosphate [cytosol] | several | - | - | -
D-glucose transport via PEP:Pyr PTS (periplasm) | D-Glucose [periplasm] + Phosphoenolpyruvate [cytosol] => D-Glucose 6-phosphate [cytosol] + Pyruvate [cytosol] | several | - | lcl_CP036346_1_prot_QMW75318_1_2267 | -
L-glutamate transport via ABC system (periplasm) | ATP [cytosol] + L-Glutamate [periplasm] + H2O [cytosol] => ADP [cytosol] + L-Glutamate [cytosol] + H+ [cytosol] + Phosphate [cytosol] | several | 3.6.3.21 | lcl_CP036346_1_prot_QMW74473_1_1394 | -
L-glutamate transport via proton symport, reversible (periplasm) | L-Glutamate [periplasm] + H+ [periplasm] => L-Glutamate [cytosol] + H+ [cytosol] | several | - | lcl_CP036346_1_prot_QMW75059_1_2002 | -
Glycine betaine transport via proton antiport (periplasm) | Glycine betaine [cytosol] + H+ [periplasm] => Glycine betaine [periplasm] + H+ [cytosol] | several | - | - | -
H2O transport via diffusion (periplasm) | H2O [periplasm] <=> H2O [cytosol] | several | - | none (spontaneous) | -
H+/K+ gastric/non-gastric P-ATPase and ABC ATPase (periplasm) | ATP [cytosol] + H2O [cytosol] + Potassium [periplasm] => ADP [cytosol] + H+ [periplasm] + Potassium [cytosol] + Phosphate [cytosol] | several | 3.6.3.10, 3.6.3.12 | lcl_CP036346_1_prot_QMW76019_1_2989 | -
L homoserine via proton symport | H+ [periplasm] + L-Homoserine [periplasm] => H+ [cytosol] + L-Homoserine [cytosol] | several | - | - | -
L-isoleucine transport via ABC system (periplasm) | ATP [cytosol] + H2O [cytosol] + L-Isoleucine [periplasm] => ADP [cytosol] + H+ [cytosol] + L-Isoleucine [cytosol] + Phosphate [cytosol] | several | - | lcl_CP036346_1_prot_QMW75477_1_2430 | -
Lactose transport via proton symport (periplasm) | H+ [periplasm] + Lactose [periplasm] => H+ [cytosol] + Lactose [cytosol] | several | - | lcl_CP036346_1_prot_QMW73324_1_193 | -
L-leucine transport via ABC system (periplasm) | ATP [cytosol] + H2O [cytosol] + L-Leucine [periplasm] => ADP [cytosol] + H+ [cytosol] + L-Leucine [cytosol] + Phosphate [cytosol] | several | - | lcl_CP036346_1_prot_QMW75477_1_2430 | -
2-O-alpha-mannosyl-D-glycerate transport via PEP:Pyr PTS (periplasm) | 2(alpha-D-Mannosyl)-D-glycerate [periplasm] + Phosphoenolpyruvate [cytosol] => 2(alpha-D-Mannosyl-6-phosphate)-D-glycerate [cytosol] + Pyruvate [cytosol] | several | - | lcl_CP036346_1_prot_QMW73700_1_579 | -
Melibiose transport in via symport (periplasm) | H+ [periplasm] + Melibiose [periplasm] => H+ [cytosol] + Melibiose [cytosol] | several | - | lcl_CP036346_1_prot_QMW74122_1_1027 | -
L-methionine transport via ABC system (periplasm) | ATP [cytosol] + H2O [cytosol] + L-Methionine [periplasm] => ADP [cytosol] + H+ [cytosol] + L-Methionine [cytosol] + Phosphate [cytosol] | several | - | lcl_CP036346_1_prot_QMW73625_1_501 or lcl_CP036346_1_prot_QMW75150_1_2094 | -
Manganese transport in via permease (no H+) | Manganese [cytosol] => Manganese [periplasm] | several | - | lcl_CP036346_1_prot_QMW74990_1_1931 | -
Phosphatidylethanolamine transport via ABC system (n-C12:0, periplasm) | ATP [cytosol] + H2O [cytosol] + Phosphatidylethanolamine (didodecanoyl, n-C12:0) [cytosol] => ADP [cytosol] + H+ [cytosol] + Phosphatidylethanolamine (didodecanoyl, n-C12:0) [periplasm] + Phosphate [cytosol] | several | - | lcl_CP036346_1_prot_QMW74460_1_1377 or lcl_CP036346_1_prot_QMW74694_1_1627 or lcl_CP036346_1_prot_QMW75133_1_2077 | -
Phosphatidylethanolamine transport via ABC system (n-C14:1, periplasm) | ATP [cytosol] + H2O [cytosol] + Phosphatidylethanolamine (ditetradec-7-enoyl, n-C14:1) [cytosol] => ADP [cytosol] + H+ [cytosol] + Phosphatidylethanolamine (ditetradec-7-enoyl, n-C14:1) [periplasm] + Phosphate [cytosol] | several | - | lcl_CP036346_1_prot_QMW74460_1_1377 or lcl_CP036346_1_prot_QMW74694_1_1627 or lcl_CP036346_1_prot_QMW75133_1_2077 | -
Phosphatidylethanolamine transport via ABC system (n-C16:0, periplasm) | ATP [cytosol] + H2O [cytosol] + Phosphatidylethanolamine (dihexadecanoyl, n-C16:0) [cytosol] => ADP [cytosol] + H+ [cytosol] + Phosphatidylethanolamine (dihexadecanoyl, n-C16:0) [periplasm] + Phosphate [cytosol] | several | - | lcl_CP036346_1_prot_QMW74460_1_1377 or lcl_CP036346_1_prot_QMW74694_1_1627 or lcl_CP036346_1_prot_QMW75133_1_2077 | -
Phosphatidylethanolamine transport via ABC system (n-C18:0, periplasm) | ATP [cytosol] + H2O [cytosol] + Phosphatidylethanolamine (dioctadecanoyl, n-C18:0) [cytosol] => ADP [cytosol] + H+ [cytosol] + Phosphatidylethanolamine (dioctadecanoyl, n-C18:0) [periplasm] + Phosphate [cytosol] | several | - | lcl_CP036346_1_prot_QMW74460_1_1377 or lcl_CP036346_1_prot_QMW74694_1_1627 or lcl_CP036346_1_prot_QMW75133_1_2077 | -
Phosphatidylethanolamine transport via ABC system (n-C18:1, periplasm) | ATP [cytosol] + H2O [cytosol] + Phosphatidylethanolamine (dioctadec-11-enoyl, n-C18:1) [cytosol] => ADP [cytosol] + H+ [cytosol] + Phosphatidylethanolamine (dioctadec-11-enoyl, n-C18:1) [periplasm] + Phosphate [cytosol] | several | - | lcl_CP036346_1_prot_QMW74460_1_1377 or lcl_CP036346_1_prot_QMW74694_1_1627 or lcl_CP036346_1_prot_QMW75133_1_2077 | -
Phosphatidylglycerol transport via ABC system (n-C12:0, periplasm) | ATP [cytosol] + H2O [cytosol] + Phosphatidylglycerol (didodecanoyl, n-C12:0) [cytosol] => ADP [cytosol] + H+ [cytosol] + Phosphatidylglycerol (didodecanoyl, n-C12:0) [periplasm] + Phosphate [cytosol] | several | - | lcl_CP036346_1_prot_QMW74460_1_1377 or lcl_CP036346_1_prot_QMW74694_1_1627 or lcl_CP036346_1_prot_QMW75133_1_2077 | -
Phosphatidylglycerol transport via ABC system (n-C14:0, periplasm) | ATP [cytosol] + H2O [cytosol] + Phosphatidylglycerol (ditetradecanoyl, n-C14:0) [cytosol] => ADP [cytosol] + H+ [cytosol] + Phosphatidylglycerol (ditetradecanoyl, n-C14:0) [periplasm] + Phosphate [cytosol] | several | - | lcl_CP036346_1_prot_QMW74460_1_1377 or lcl_CP036346_1_prot_QMW74694_1_1627 or lcl_CP036346_1_prot_QMW75133_1_2077 | -
Phosphatidylglycerol transport via ABC system (n-C14:1, periplasm) | ATP [cytosol] + H2O [cytosol] + Phosphatidylglycerol (ditetradec-7-enoyl, n-C14:1) [cytosol] => ADP [cytosol] + H+ [cytosol] + Phosphatidylglycerol (ditetradec-7-enoyl, n-C14:1) [periplasm] + Phosphate [cytosol] | several | - | lcl_CP036346_1_prot_QMW74460_1_1377 or lcl_CP036346_1_prot_QMW74694_1_1627 or lcl_CP036346_1_prot_QMW75133_1_2077 | -
Phosphatidylglycerol transport via ABC system (n-C16:1, periplasm) | ATP [cytosol] + H2O [cytosol] + Phosphatidylglycerol (dihexadec-9-enoyl, n-C16:1) [cytosol] => ADP [cytosol] + H+ [cytosol] + Phosphatidylglycerol (dihexadec-9-enoyl, n-C16:1) [periplasm] + Phosphate [cytosol] | several | - | lcl_CP036346_1_prot_QMW74460_1_1377 or lcl_CP036346_1_prot_QMW74694_1_1627 or lcl_CP036346_1_prot_QMW75133_1_2077 | -
Phosphatidylglycerol transport via ABC system (n-C18:0, periplasm) | ATP [cytosol] + H2O [cytosol] + Phosphatidylglycerol (dioctadecanoyl, n-C18:0) [cytosol] => ADP [cytosol] + H+ [cytosol] + Phosphatidylglycerol (dioctadecanoyl, n-C18:0) [periplasm] + Phosphate [cytosol] | several | - | lcl_CP036346_1_prot_QMW74460_1_1377 or lcl_CP036346_1_prot_QMW74694_1_1627 or lcl_CP036346_1_prot_QMW75133_1_2077 | -
Phosphatidylglycerol transport via ABC system (n-C18:1, periplasm) | ATP [cytosol] + H2O [cytosol] + Phosphatidylglycerol (dioctadec-11-enoyl, n-C18:1) [cytosol] => ADP [cytosol] + H+ [cytosol] + Phosphatidylglycerol (dioctadec-11-enoyl, n-C18:1) [periplasm] + Phosphate [cytosol] | several | - | lcl_CP036346_1_prot_QMW74460_1_1377 or lcl_CP036346_1_prot_QMW74694_1_1627 or lcl_CP036346_1_prot_QMW75133_1_2077 | -
Putrescine/ornithine antiporter (periplasm) | Ornithine [cytosol] + Putrescine [periplasm] <=> Ornithine [periplasm] + Putrescine [cytosol] | several | - | - | -
Putrescine transport via ABC system (periplasm) | ATP [cytosol] + H2O [cytosol] + Putrescine [periplasm] => ADP [cytosol] + H+ [cytosol] + Phosphate [cytosol] + Putrescine [cytosol] | several | 3.6.3.31 | lcl_CP036346_1_prot_QMW73491_1_365 or lcl_CP036346_1_prot_QMW75809_1_2769 | -
Pyridoxamine import | Pyridoxamine [periplasm] => Pyridoxamine [cytosol] | several | - | - | -
R 3 Hydroxy acid transport diffusion C100   periplasm | 3 hydroxydecanoic acid [periplasm] <=> 3 hydroxydecanoic acid [cytosol] | several | - | - | -
R 3 Hydroxy acid transport diffusion C101   periplasm | 3 Hydroxy 4Z decenic acid [periplasm] <=> 3 Hydroxy 4Z decenic acid [cytosol] | several | - | - | -
Sulfite transport via ABC system (periplasm) | ATP [cytosol] + H2O [cytosol] + Sulfite [periplasm] => ADP [cytosol] + H+ [cytosol] + Phosphate [cytosol] + Sulfite [cytosol] | several | - | lcl_CP036346_1_prot_QMW74382_1_1299 | -
L-threonine transport via ABC system (periplasm) | ATP [cytosol] + H2O [cytosol] + L-Threonine [periplasm] => ADP [cytosol] + H+ [cytosol] + Phosphate [cytosol] + L-Threonine [cytosol] | several | - | lcl_CP036346_1_prot_QMW75477_1_2430 | -
L-valine transport via ABC system (periplasm) | ATP [cytosol] + H2O [cytosol] + L-Valine [periplasm] => ADP [cytosol] + H+ [cytosol] + Phosphate [cytosol] + L-Valine [cytosol] | several | - | lcl_CP036346_1_prot_QMW75477_1_2430 | -
L-alanine transport via ABC system (periplasm) | L-Alanine [periplasm] + ATP [cytosol] + H2O [cytosol] => ADP [cytosol] + L-Alanine [cytosol] + H+ [cytosol] + Phosphate [cytosol] | several | - | lcl_CP036346_1_prot_QMW75477_1_2430 | -
L-alanine export via facilited diffusion | L-Alanine [cytosol] => L-Alanine [periplasm] | several | - | - | -
Spermidine transport via ABC system (periplasm) | ATP [cytosol] + H2O [cytosol] + Spermidine [periplasm] => ADP [cytosol] + H+ [cytosol] + Phosphate [cytosol] + Spermidine [cytosol] | several | 3.6.3.31 | lcl_CP036346_1_prot_QMW73491_1_365 | -
Spermidine transport out via proton antiport (periplasm) | H+ [periplasm] + Spermidine [cytosol] => H+ [cytosol] + Spermidine [periplasm] | several | - | - | -
Uracil transport in via proton symport (periplasm) | H+ [periplasm] + Uracil [periplasm] => H+ [cytosol] + Uracil [cytosol] | several | - | lcl_CP036346_1_prot_QMW75895_1_2858 | -
Uracil export via facillitated diffusion (periplasm) | Uracil [cytosol] => Uracil [periplasm] | several | - | - | -

Subsystem: Transport, Inner Membrane